AGORA 1.03 Lactobacillus animalis KCTC 3501: genome-scale metabolic model of Lactobacillus animalis KCTC 3501
AGORA reconstructs the metabolism of human gut microbes semi-automatically (Magnusdottir et al. 2017, PMID 27893703).

The model has 1149 reactions, 1016 metabolites and 580 genes. Metabolites by compartment: cytosol 874, extracellular space 142.

Subsystems (reactions, genes):
- Glycerophospholipid metabolism: 164, 18
- Exchange/demand reaction: 151, 117
- Transport, extracellular: 145, 92
- Fatty acid synthesis: 113, 7
- Nucleotide interconversion: 67, 36
- Cell wall biosynthesis: 59, 23
- Glycolysis/gluconeogenesis: 31, 41
- Pyrimidine synthesis: 24, 15
- Starch and sucrose metabolism: 20, 11
- Peptide metabolism: 18, 2
- Pentose phosphate pathway: 18, 20
- Methionine and cysteine metabolism: 16, 15
- Pyruvate metabolism: 15, 24
- Folate metabolism: 15, 9
- Aminosugar metabolism: 14, 15
- NAD metabolism: 14, 9
- Glycine, serine, alanine, and threonine metabolism: 12, 14
- Pyrimidine catabolism: 12, 6
- Purine catabolism: 11, 10
- Pentose and glucuronate interconversions: 11, 10
- Purine synthesis: 11, 14
- Reactions with no subsystem: 11, 14
- Terpenoid backbone biosynthesis: 11, 3
- Fructose and mannose metabolism: 11, 11
- CoA synthesis: 10, 10
- Valine, leucine, and isoleucine metabolism: 10, 4
- Alanine and aspartate metabolism: 10, 11
- Arginine and proline metabolism: 10, 12
- Propanoate metabolism: 8, 12
- Ubiquinone and other terpenoid-quinone biosynthesis: 8, 2
- Citric acid cycle: 8, 4
- Lysine metabolism: 7, 4
- Vitamin B6 metabolism: 6, 8
- Squalene and cholesterol synthesis: 6, 7
- Galactose metabolism: 6, 7
- Plant polysaccharide degradation: 6, 4
- Vitamin B12 metabolism: 5, 0
- Vitamin B2 metabolism: 5, 5
- Urea cycle: 4, 4
- Nucleotide salvage pathway: 4, 4
- Cholesterol metabolism: 4, 3
- Glyoxylate and dicarboxylate metabolism: 4, 5
- Bile acid metabolism: 4, 1
- Thiamine metabolism: 4, 6
- Butanoate metabolism: 3, 2
- Glutathione metabolism: 3, 4
- Glutamate metabolism: 3, 3
- Inositol phosphate metabolism: 3, 1
- Benzoate degradation: 2, 2
- Tyrosine metabolism: 2, 8
- Fatty acid oxidation: 2, 4
- Biotin metabolism: 2, 4
- Histidine metabolism: 2, 3
- Lipopolysaccharide biosynthesis: 2, 2
- Miscellaneous: 2, 0
- Unassigned: 2, 4
- Sulfur metabolism: 2, 5
- beta-Alanine metabolism: 1, 1
- Heme synthesis: 1, 1
- Ascorbate and aldarate metabolism: 1, 1
- tRNA Charging: 1, 1
- Phenylalanine metabolism: 1, 3
- O-Glycan degradation: 1, 2
- Nitrogen metabolism: 1, 1
- Oxidative phosphorylation: 1, 1
- Vitamin A metabolism: 1, 5
- Lipoate metabolism: 1, 1
- Selenoamino acid metabolism: 1, 1
- Nucleotide sugar metabolism: 1, 1
- ROS detoxification: 1, 3
- Others: 1, 1
- CoA catabolism: 1, 1
- Bile acid synthesis: 1, 5

Biomass reaction biomass138: 0.0079397 10-Formyltetrahydrofolate + 0.0079397 2-Demethylmenaquinone 8 + 0.0079397 5-Methyltetrahydrofolate + 0.0079397 acyl carrier protein + 0.0018061 Peptidoglycan polymer (n subunits) + 0.0079397 Adenosylcobalamin + 0.0018061 Anteisoheptadecanoyllipoteichoic acid (n=24), linked, unsubstituted + 0.0018061 Anteisoheptadecanoyllipoteichoic acid (n=24), linked, N-acetyl-D-glucosamine + 0.0018061 Anteisoheptadecanoyllipoteichoic acid (n=24), linked, D-alanine substituted + 0.0018061 Anteisoheptadecanoyllipoteichoic acid (n=24), linked, glucose substituted + 0.26756 L-alanine + 0.0079397 S-Adenosyl-L-methionine + 0.1934 L-argininium(1+) + 0.14833 L-asparagine + 0.14833 L-aspartate(1-) + 41.2914 ATP + 0.0079397 calcium(2+) + 0.0079397 Chloride + 0.0085871 cardiolipin (tetraoctadecanoyl, n-C18:0) + 0.0085871 cardiolipin (14-methyl-hexadecanoyl, anteiso-C17) + 0.0085871 cardiolipin (15-methyl-hexadecanoyl, iso-C17) + 0.0079397 Coenzyme A + 0.0079397 Co2+ + 0.026124 CTP + 0.0079397 Cu2+ + 0.056954 L-cysteine + 0.015834 dATP + 0.011042 dCTP + 0.011042 dGTP + DNA replication + 0.015834 dTTP + 0.0079397 Flavin adenine dinucleotide oxidized + 0.0079397 Fe2+ + 0.0079397 Fe3+ + 0.26101 L-glutamine + 0.26101 L-glutamate(1-) + 0.40933 Glycine + 0.0018061 glycerol teichoic acid (n=45), linked, unsubstituted + 0.0018061 glycerol teichoic acid (n=45), linked, D-ala substituted + 0.0018061 glycerol teichoic acid (n=45), linked, glucose substituted + 0.0079397 Reduced glutathione + 0.042403 GTP + 41.257 proton + 0.081948 L-histidine + 0.0018061 Isoheptadecanoyllipoteichoic acid (n=24), linked, unsubstituted + 0.0018061 Isoheptadecanoyllipoteichoic acid (n=24), linked, N-acetyl-D-glucosamine + 0.0018061 Isoheptadecanoyllipoteichoic acid (n=24), linked, D-alanine substituted + 0.0018061 Isoheptadecanoyllipoteichoic acid (n=24), linked, glucose substituted + 0.27043 L-isoleucine + 0.0079397 potassium + 0.34746 L-leucine + 0.3237 L-lysinium(1+) + 0.1135 L-methionine + 0.0079397 magnesium + 0.0079397 Mn2+ + 0.0079397 Menaquinone 8 + 0.0079397 Nicotinamide adenine dinucleotide + 0.0079397 Nicotinamide adenine dinucleotide phosphate + 0.0085871 phosphatidylethanolamine (dioctadecanoyl, n-C18:0) + 0.0085871 Phosphatidylethanolamine (14-methyl-hexadecanoyl, anteiso-C17) + 0.0085871 Phosphatidylethanolamine (15-methyl-hexadecanoyl, iso-C17) + 0.0085871 Phosphatidylglycerol (dioctadecanoyl, n-C18:0) + 0.0085871 Phosphatidylglycerol (14-methyl-hexadecanoyl, anteiso-C17) + 0.0085871 Phosphatidylglycerol (15-methyl-hexadecanoyl, iso-C17) + 0.17619 L-phenylalanine + 0.0079397 Protoheme + 0.16103 L-proline + Protein biosynthesis + 0.0079397 Putrescine + 0.0079397 Pyridoxal 5-phosphate + 0.0079397 Ubiquinone-8 + 0.0079397 Riboflavin + RNA transcription + 0.21675 L-serine + 0.0079397 Siroheme + 0.0079397 sulfate + 0.0079397 Spermidine + 0.0018061 Stearoyllipoteichoic acid (n=24), linked, unsubstituted + 0.0018061 Stearoyllipoteichoic acid (n=24), linked, N-acetyl-D-glucosamine + 0.0018061 Stearoyllipoteichoic acid (n=24), linked, D-alanine substituted + 0.0018061 Stearoyllipoteichoic acid (n=24), linked, glucose substituted + 0.0018061 minor teichoic acid (acetylgalactosamine glucose phosphate, n=30) + 0.0079397 5,6,7,8-Tetrahydrofolate + 0.0079397 Thiamine diphosphate + 0.18684 L-threonine + 0.054496 L-tryptophan + 0.11104 L-tyrosine + 0.0018061 Undecaprenyl diphosphate + 0.028225 UTP + 0.30772 L-valine + 0.0079397 Zinc => 0.0072242 Peptidoglycan polymer (n-1 subunits) + 41.257 ADP + 0.0079397 apoprotein + Produced biomass + 0.0079397 Cobinamide + 0.0079397 5,6-Dimethylbenzimidazole + 45.354 Water + 41.2491 hydrogenphosphate + 0.1849 Diphosphate